iIT341_20260219_9430 (ranaabarghout/kinGEMs), a genome-scale metabolic model of Helicobacter pylori 26695: subsystems with one or two reactions
The model file names no subsystems; reactions are grouped by the subsystem or pathway that their identifiers have in BiGG, VMH, KEGG or MetaCyc, so a group may be only a fragment of its pathway.

Nucleotide Metabolism
- ATP + Ammonium + UTP => ADP + CTP + 2 H+ + Phosphate in the cytosol. CTP synthase  NH3 (EC 6.3.4.2), encoded by pyrG.

Glyoxylate Metabolism
- L 4 Hydroxyglutamate semialdehyde + H2O + NAD+ => L erythro 4 Hydroxyglutamate + 2 H+ + NADH in the cytosol. 4HGLSD (EC 1.2.1.88), encoded by HP0056.

Transport of unknown mechanism
- Acetamide [extracellular space] => Acetamide [cytosol]. Acetamide transport, extracellular, no gene assigned.

Amino Acid Metabolism
- L-Alanine + H2O + NAD+ => H+ + NADH + Ammonium + Pyruvate in the cytosol. L-alanine dehydrogenase (EC 1.4.1.1), encoded by HP1398.
- L-Glutamate 5-semialdehyde + H2O + NAD+ => L-Glutamate + 2 H+ + NADH in the cytosol. PUTA3 (EC 1.5.1.12, 1.2.1.88), encoded by HP0056.

Pyrimidine metabolism
- CTP + H2O + H+ => Ammonium + UTP in the cytosol. DCTP deaminase (EC 3.5.4.13), encoded by dcd.

Peptidoglycan biosynthesis
- N-Acetyl-D-muramoyl-L-alanine + H2O => N-Acetyl-D-muramoate + L-Alanine in the cytosol. N-acetylmuramoyl-L-alanine amidase (EC 3.5.1.28), encoded by HP0772.

Glyoxylate and dicarboxylate metabolism
- 4 Hydroxy 2 oxoglutarate => Glyoxylate + Pyruvate in the cytosol. 2-dehydro-3-deoxy-phosphogluconate aldolase (EC 4.1.3.16, 4.1.3.42), encoded by HP1099.
- Glycolate + O2 => Glyoxylate + Hydrogen peroxide in the cytosol. Glycolate oxidase (EC 1.1.3.15), encoded by HP0509.

Vitamins and Cofactor Biosynthesis
- CoA + H2O => 2 H+ + Pantetheine 4'-phosphate + Adenosine 3',5'-bisphosphate in the cytosol. Acyl Carrier Protein Synthase (EC 3.6.1.-), encoded by acpS.

Other Amino Acid Metabolism
- Acetamide + H2O => Acetate + Ammonium in the cytosol. Amidase (EC 3.5.1.4), encoded by amiE.
- L-Alanine + Reduced glutathione => Cys Gly + 5 L Glutamyl L alanine in the cytosol. G glutamyltransferase (EC 2.3.2.2), encoded by HP1118.

Styrene degradation
- Acrylamide + H2O => Acrylic acid + Ammonium in the cytosol. R311-RXN (EC 3.5.1.4), encoded by amiE.

Menaquinone Biosynthesis
- 1,4-Dihydroxy-2-naphthoate + All-trans-Octaprenyl diphosphate => 2-Demethylmenaquinone 6 + CO2 + H+ + Diphosphate in the cytosol. DHNAOT2, no gene assigned.
- 2-Demethylmenaquinone 6 + S-Adenosyl-L-methionine => S-Adenosyl-L-homocysteine + H+ + Menaquinone 6 in the cytosol. AMMQT6, encoded by ubiE.

Phenylalanine, tyrosine and tryptophan biosynthesis
- Chorismate + Ammonium => Anthranilate + H2O + H+ + Pyruvate in the cytosol. Anthranilate synthase 2 (EC 4.1.3.27), encoded by HP1282 and HP1281.

UTP/CTP de novo Synthesis
- (S)-Dihydroorotate + Menaquinone 6 => Menaquinol 6 + Orotate in the cytosol. DHORD3 (EC 1.3.3.1), encoded by HP1011.

Urea cycle/amino group metabolism
- L-Arginine + H2O => Ornithine + Urea in the cytosol. Arginase (EC 3.5.3.1), encoded by HP1399.
- S-Adenosylmethioninamine + Spermidine => 5-Methylthioadenosine + H+ + Spermine in the cytosol. Spermine synthase (EC 2.5.1.22, 2.5.1.16), encoded by speE.

ATP-driven transport
- L-Asparagine [extracellular space] + ATP [cytosol] + H2O [cytosol] => ADP [cytosol] + L-Asparagine [cytosol] + H+ [cytosol] + Phosphate [cytosol]. L-asparagine transport via ABC system, no gene assigned.

Nicotinate and nicotinamide metabolism
- L-Aspartate + NAD+ => 2 H+ + Iminoaspartate + NADH in the cytosol. L-aspartate oxidase (EC 1.4.1.21), no gene assigned.

Oxidative Phosphorylation
- ADP [cytosol] + 4 H+ [extracellular space] + Phosphate [cytosol] => ATP [cytosol] + H2O [cytosol] + 3 H+ [cytosol]. ATP synthase (four protons for one ATP) (EC 3.6.3.14), encoded by HP1212 and atpC and HP1136 and HP1137 and HP1135 and HP1132 and HP1133 and HP0828 and HP1134.
- H+ + NADPH + Oxidized thioredoxin => NADP+ + Reduced thioredoxin in the cytosol. Thioredoxin reductase (NADPH) (EC 1.8.1.9, 1.6.4.5), encoded by HP0824 and HP1458 and HP0825 and HP1164.

Biotin metabolism
- ATP + Biotin + H+ => Biotinyl 5 AMP + Diphosphate in the cytosol. Biotin acetyl CoA carboxylase ligase (EC 6.3.4.10, 6.2.1.11, 6.3.4.15, 6.3.4.11, 6.3.4.9), encoded by HP1140.

Biomass and maintenance functions
- 0.05 5-Methyltetrahydrofolate + 5e-05 Acetyl-CoA + 0.488 L-Alanine + 0.001 AMP + 0.281 L-Arginine + 0.229 L-Asparagine + 0.229 L-Aspartate + 45.7318 ATP + 6e-06 Biotin + 0.027907 Cardiolipin (Hpylori) + 6e-06 CoA + 0.126 CTP + 0.087 L-Cysteine + 0.0247 DATP + 0.0254 DCTP + 0.0254 DGTP + 0.0247 DTTP + 1e-05 FAD + 0.25 L-Glutamine + 0.25 L-Glutamate + 0.582 Glycine + 0.203 GTP + 45.5608 H2O + 0.09 L-Histidine + 0.276 L-Isoleucine + 0.428 L-Leucine + 0.0084 Lipopolysacharide Hp specific + 0.326 L-Lysine + 0.146 L-Methionine + 6e-06 Menaquinone 6 + 0.00215 NAD+ + 5e-05 NADH + 0.00013 NADP+ + 0.0004 NADPH + 0.074894 Phosphatidylethanolamine Hp specific + 0.0276 Peptidoglycan subunit of Escherichia coli + 0.016354 Phosphatidylglycerol Hp specific + 0.176 L-Phenylalanine + 6e-06 Protoheme + 0.21 L-Proline + 0.003374 Phosphatidylserine Hp specific + 0.035 Putrescine + 0.205 L-Serine + 0.007 Spermidine + 3e-06 Succinyl-CoA + 6e-06 Thiamin + 0.241 L-Threonine + 0.054 L-Tryptophan + 0.131 L-Tyrosine + 0.003 UDPglucose + 0.136 UTP + 0.402 L-Valine => 45.5608 ADP + 45.5608 H+ + 45.5628 Phosphate + 0.7302 Diphosphate in the cytosol. BiomassHP published, no gene assigned.

Fructose and mannose metabolism
- D-Fructose 1-phosphate => Dihydroxyacetone phosphate + D-Glyceraldehyde in the cytosol. D Fructose 1 phosphate D glyceraldehyde 3 phosphate lyase (EC 4.1.2.13), encoded by HP0176.
- GDP-4-dehydro-6-deoxy-D-mannose + H+ + NADPH => GDP-L-fucose + NADP+ in the cytosol. GDP-L-fucose synthase (EC 1.1.1.271), encoded by HP0045.

Carbohydrates and related molecules
- Formamide + H2O => Formate + Ammonium in the cytosol. FORAMD (EC 3.5.1.49), encoded by amiF.

Glycerophospholipid metabolism
- Dihydroxyacetone phosphate + H+ + NADH => Glycerol 3-phosphate + NAD+ in the cytosol. Glycerol 3 phosphate dehydrogenase  NAD (EC 1.1.1.8, 1.1.1.94), encoded by gpsA.

Galactose metabolism
- Alpha-D-Galactose 1-phosphate + H+ + UTP => Diphosphate + UDPgalactose in the cytosol. Galactose 1 phosphate uridylyltransferase (EC 2.7.7.10, 2.7.7.64), no gene assigned.

Purine metabolism
- Guanosine + H2O => Guanine + D-Ribose in the cytosol. Ribosylpyrimidine nucleosidase (EC 3.2.2.8, 3.2.2.1), no gene assigned.

Nitrogen metabolism
- CO2 + H2O => Carbonic acid in the cytosol. Carboxylic acid dissociation, no gene assigned.

Butanoate metabolism
- CO2 + H2O => H+ + Bicarbonate in the cytosol. HCO3 equilibration reaction (EC 4.2.1.1), encoded by HP0004 or HP1186.

Polyprenyl Metabolism
- 2-C-methyl-D-erythritol 2,4-cyclodiphosphate + H+ => 1-hydroxy-2-methyl-2-(E)-butenyl 4-diphosphate + H2O in the cytosol. 2C-methyl-D-erythritol 2,4 cyclodiphosphate dehydratase, encoded by ispG.

Channel-type facilitator
- Nitrite [cytosol] => Nitrite [extracellular space]. Nitrite transport, extracellular, encoded by HP0313.

Redox Metabolism
- Nitric oxide + Superoxide anion => Nitrate in the cytosol. NO, no gene assigned.

Glyoxylate Biosynthesis
- L 1 Pyrroline 3 hydroxy 5 carboxylate + H2O + H+ => L 4 Hydroxyglutamate semialdehyde in the cytosol. PHCHGS, no gene assigned.

Nitrite metabolism
- Nitrate + Reduced thioredoxin => H2O + Nitrite + Oxidized thioredoxin in the cytosol. NTRARz, encoded by HP1563.

Central Metabolism
- Acetoacetate + Succinyl-CoA => Acetoacetyl-CoA + Succinate in the cytosol. 3-oxoacid CoA-transferase (Succinyl-CoA: acetoacetate) (EC 2.8.3.5), encoded by HP0691 and HP0692.

FUM transport
- Fumarate [extracellular space] + Succinate [cytosol] => Fumarate [cytosol] + Succinate [extracellular space]. Succinate:fumarate antiporter, encoded by HP0724.

Glycolysis
- CoA + FMN + H+ + Pyruvate => Acetyl-CoA + CO2 + Reduced FMN in the cytosol. PDH2, encoded by HP1108 and porD and porA and HP1111.

Thiamin Biosynthesis
- L-Cysteine + 1-deoxy-D-xylulose + L-Tyrosine => 4-Hydroxy-benzyl alcohol + 4-Methyl-5-(2-hydroxyethyl)-thiazole + CO2 + H2O + H+ + Ammonium + Pyruvate in the cytosol. THZSN, encoded by HP0814.

Peptidoglycan Metabolism
- Undecaprenyl-diphospho-N-acetylmuramoyl-(N-acetylglucosamine)-L-ala-D-glu-meso-2,6-diaminopimeloyl-D-ala-D-ala => H+ + Peptidoglycan subunit of Escherichia coli + Undecaprenyl diphosphate in the cytosol. Peptidoglycan subunit synthesis, no gene assigned.

Nucleotide interconversion
- DUMP + Reduced FMN + 5,10-Methylenetetrahydrofolate => DTMP + FMN + 5,6,7,8-Tetrahydrofolate in the cytosol. TMDSf (EC 2.1.1.45), encoded by thyX.

Aminosugar metabolism
- D-Glucosamine 1-phosphate + H+ + UTP => Diphosphate + UDP-glucosamine in the cytosol. UAGDP2, encoded by glmU.

Histidine metabolism
- ATP + Alpha-D-Ribose 5-phosphate => AMP + H+ + 5-Phospho-alpha-D-ribose 1-diphosphate in the cytosol. Phosphoribosylpyrophosphate synthetase (EC 2.7.6.1), encoded by HP0742.

Porphyrin and chlorophyll metabolism
- 4 H+ + Uroporphyrinogen I => 4 CO2 + Coproporphyrinogen I in the cytosol. Uroporphyrinogen decarboxylase (uroporphyrinogen I) (EC 4.1.1.37), encoded by hemE.

Amino acids and related molecules
- H2O + D-O-Phosphoserine => Phosphate + D-Serine in the cytosol. Phosphoserine phosphatase  D serine (EC 3.1.3.3), encoded by HP0652.

UREA CYCLE
- H2O + 2 H+ + Urea => CO2 + 2 Ammonium in the cytosol. Urease (EC 3.5.1.5), encoded by HP0069 and HP0068 and HP0067 and HP0073 and ureE and ureB.

LPS Biosynthesis - adphep
- ADP-L-glycero-D-manno-heptose + ATP => ADP + ADP-L-glycero-D-manno-heptose-7-phosphate + H+ in the cytosol. RFAC HP, no gene assigned.